Starch and sucrose metabolism in Thermosediminibacter oceani DSM 16646
Subsystem of KBase model GCF_000144645.1, a genome-scale metabolic model of Thermosediminibacter oceani DSM 16646. It holds 4 reactions and 3 genes.
The model file names no subsystems; reactions are grouped by the subsystem or pathway that their identifiers have in BiGG, VMH, KEGG or MetaCyc, so a group may be only a fragment of its pathway.

reaction | equation | compartment | EC | gene rule | PMID
alpha,alpha-Trehalose:orthophosphate beta-D-glucosyltransferase | Phosphate + TRHL <-> D-Glucose + beta-D-Glucose 1-phosphate | cytosol | 2.4.1.64 | TOCE_RS08910 | -
Maltose:phosphate 1-beta-D-glucosyltransferase | Phosphate + Maltose <-> D-Glucose + beta-D-Glucose 1-phosphate | cytosol | 2.4.1.8 | TOCE_RS08910 | -
alpha,alpha-Trehalose-6-phosphate phosphoglucohydrolase | H2O + Trehalose 6-phosphate <-> D-Glucose + D-glucose-6-phosphate | cytosol | 3.2.1.122, 3.2.1.93 | TOCE_RS08735 | -
beta-D-Glucose 1-phosphate 1,6-phosphomutase | beta-D-Glucose 1-phosphate <-> beta-D-Glucose 6-phosphate | cytosol | 5.4.2.6 | TOCE_RS08905 | -